results_no_weight_file (opencobra/cobratoolbox): Reactions with no subsystem (part 24 of 24)
Organism: Escherichia coli str. K-12 substr. MG1655
6076 reactions.

5752. R07609_p
   UDP-N-acetyl-D-galactosamine + Sda antigen - related compound ⇌ UDP + Sda antigen  (periplasm)

5753. R07610_p
   UDP-N-acetyl-D-galactosamine + (GlcNAc)4(Man)3 ⇌ UDP + (GalNAc)1(GlcNAc)4(Man)3  (periplasm)

5754. R07611_p
   UDP-N-acetyl-D-galactosamine + (GalNAc)1(GlcNAc)4(Man)3 ⇌ UDP + (GalNAc)2(GlcNAc)4(Man)3  (periplasm)

5755. reactive-black-5:hydrogen-peroxide oxidoreductase (R07612_p)
   h2o2 + Reactive black 5 ⇌ 2 H2O + Oxidized reactive black 5  (periplasm)

5756. R07614_p
   (Gal)1(GalNAc)1(GlcNAc)1(Ser/Thr)1 + UDP-N-acetyl-D-galactosamine ⇌ UDP + (Gal)1(GalNAc)2(GlcNAc)1(Ser/Thr)1  (periplasm)

5757. R07615_p
   UDP-N-acetyl-D-galactosamine + (Gal)2(GlcNAc)2(S)2 ⇌ UDP + (Gal)2(GlcNAc)3(S)2  (periplasm)

5758. R07616_p
   UDP-N-acetyl-D-galactosamine + (Gal)2(GlcNAc)2(S)3 ⇌ UDP + (Gal)2(GlcNAc)3(S)3  (periplasm)

5759. R07617_p
   (Gal)1(GalNAc)1(GlcNAc)1(Ser/Thr)1 + UDP-galactose ⇌ UDP + (Gal)2(GalNAc)1(GlcNAc)1(Ser/Thr)1  (periplasm)

5760. R07622_p
   UDP-N-acetylglucosamine + (GlcNAc)4(Man)3(Asn)1 ⇌ UDP + (GlcNAc)5(Man)3(Asn)1  (periplasm)

5761. R07624_p
   UDP-N-acetylglucosamine + (GlcNAc)5(Man)3(Asn)1 ⇌ UDP + (GlcNAc)6(Man)3(Asn)1  (periplasm)

5762. R07625_p
   UDP-N-acetylglucosamine + (GlcNAc)5(Man)3(Asn)1 ⇌ UDP + (GlcNAc)6(Man)3(Asn)1  (periplasm)

5763. R07623_p
   UDP-N-acetylglucosamine + (GlcNAc)4(Man)3(Asn)1 ⇌ UDP + (GlcNAc)5(Man)3(Asn)1  (periplasm)

5764. cis-stilbene-oxide hydrolase (R07627_p)
   H2O + cis-Stilbene oxide ⇌ (+)-(1R,2R)-1,2-Diphenylethane-1,2-diol  (periplasm)

5765. FAD AMP-lyase (cyclic-FMN-forming) (R07636_p)
   Flavin adenine dinucleotide oxidized ⇌ AMP C10H12N5O7P + Riboflavin cyclic-4',5'-phosphate  (periplasm)

5766. (Deoxyribonucleotide)n:(Deoxyribonucleotide)m ligase (AMP-forming) (R07640_p)
   ATP C10H12N5O13P3 + RNA + RNA ⇌ AMP C10H12N5O7P + Diphosphate + RNA  (periplasm)

5767. rxn11684 (R07652_p)
   2 frdp ⇌ 2 Diphosphate + Dehydrosqualene  (periplasm)

5768. 7,4'-dihydroxyflavone,NADPH:oxygen oxidoreductase (R07714_p)
   2 H+ + O2 + 2 Nicotinamide adenine dinucleotide phosphate - reduced + 7,4'-Dihydroxyflavone ⇌ H2O + 2 Nicotinamide adenine dinucleotide phosphate + 2,7,4'-Trihydroxyisoflavanone  (periplasm)

5769. rxn07652 (R07862_p)
   Myxocoxanthin ⇌ Deinoxanthin  (periplasm)

5770. rxn07661 (R07871_p)
   13(S)-HPOT ⇌ H2O + Etherolenic acid  (periplasm)

5771. rxn07706 (R07916_p)
   2 Geranylgeranyl diphosphate ⇌ 2 Diphosphate + Phytoene  (periplasm)

5772. rxn07813 (R08023_p)
   4-Coumarate ⇌ Naringin chalcone  (periplasm)

5773. rxn07814 (R08024_p)
   Naringin chalcone ⇌ Naringin  (periplasm)

5774. rxn07846 (R08057_p)
   2 GTP C10H12N5O14P3 ⇌ 2 Diphosphate + cdiGMP  (periplasm)

5775. cyclic bis(3->5')diguanylate 3-guanylylhydrolase (R08991_p)
   H2O + cdiGMP ⇌ 5'-Phosphoguanylyl(3'->5')guanosine  (periplasm)

5776. rxn11512 (R08126_p)
   Isovitexin ⇌ Isovitexin 2''-O-arabinoside  (periplasm)

5777. rxn12036 (R08308_p)
   3-Carbamoyl-2-phenylpropionaldehyde ⇌ CO2 + NH3 + Atropaldehyde  (periplasm)

5778. rxn11903 (R08393_p)
   grdp ⇌ Nerol  (periplasm)

5779. rxn11904 (R08394_p)
   grdp ⇌ Neral  (periplasm)

5780. rxn12057 (R08395_p)
   grdp ⇌ Diphosphate + Car-3-ene  (periplasm)

5781. rxn11907 (R08397_p)
   grdp ⇌ beta-Citronellol  (periplasm)

5782. rxn11908 (R08398_p)
   grdp ⇌ Geranial  (periplasm)

5783. rxn11909 (R08399_p)
   grdp ⇌ (R)-(+)-Citronellal  (periplasm)

5784. rxn11910 (R08401_p)
   ent-Kaurene ⇌ Stevioside  (periplasm)

5785. rxn11911 (R08402_p)
   (+)-Copalyl diphosphate ⇌ Ginkgolide A  (periplasm)

5786. rxn12071 (R08421_p)
   1,5-Diaminopentane ⇌ Lupanine  (periplasm)

5787. R08428 (R08428_p)
   1-Methylpyrrolinium ⇌ (-)-Hygrine  (periplasm)

5788. rxn12078 (R08431_p)
   1-Methylpyrrolinium ⇌ Tropinone  (periplasm)

5789. rxn12089 (R08443_p)
   3,4-Dihydroxy-L-phenylalanine ⇌ (-)-Salsolinol  (periplasm)

5790. rxn12090 (R08444_p)
   dopa ⇌ Mescaline  (periplasm)

5791. rxn12091 (R08445_p)
   dopa ⇌ Anhalamine  (periplasm)

5792. rxn12104 (R08458_p)
   (S)-N-Methylcoclaurine + (R)-N-Methylcoclaurine ⇌ Tubocurarine  (periplasm)

5793. rxn12105 (R08459_p)
   2 (S)-N-Methylcoclaurine ⇌ Tetrandrine  (periplasm)

5794. rxn12106 (R08460_p)
   (+)-Reticuline ⇌ Isoboldine  (periplasm)

5795. Limonin-D-ring-lactone lactonohydrolase (R08462_p)
   H2O + Evodin ⇌ Limonoate A-ring-lactone  (periplasm)

5796. rxn12115 (R08470_p)
   1,3-Dihydroxy-N-methylacridone ⇌ Melicopicine  (periplasm)

5797. rxn12116 (R08471_p)
   1,3-Dihydroxy-N-methylacridone ⇌ Acronine  (periplasm)

5798. rxn12117 (R08472_p)
   1,3-Dihydroxy-N-methylacridone ⇌ Rutacridone  (periplasm)

5799. rxn12118 (R08473_p)
   anth ⇌ 4-Hydroxy-2-quinolone  (periplasm)

5800. rxn12119 (R08474_p)
   4-Hydroxy-2-quinolone ⇌ Platydesmine  (periplasm)

5801. rxn12120 (R08475_p)
   Platydesmine ⇌ Dictamnine  (periplasm)

5802. rxn12121 (R08476_p)
   Dictamnine ⇌ Skimmianine  (periplasm)

5803. rxn12126 (R08481_p)
   Tryptamine ⇌ Physostigmine  (periplasm)

5804. rxn12127 (R08482_p)
   Tryptamine ⇌ Harman  (periplasm)

5805. R08483 (R08483_p)
   Tryptamine ⇌ Elaeagnine  (periplasm)

5806. rxn12128 (R08484_p)
   Tryptamine ⇌ Harmaline  (periplasm)

5807. rxn12130 (R08486_p)
   Harmaline ⇌ Tetrahydroharmine  (periplasm)

5808. rxn12131 (R08487_p)
   Strictosidine ⇌ Strictosamide  (periplasm)

5809. rxn12132 (R08488_p)
   Strictosamide ⇌ Pumiloside  (periplasm)

5810. rxn12134 (R08490_p)
   Deoxypumiloside ⇌ Camptothecin  (periplasm)

5811. Quinidinone:NADPH oxidoreductase (R08494_p)
   H+ + Nicotinamide adenine dinucleotide phosphate - reduced + Quinidinone ⇌ Nicotinamide adenine dinucleotide phosphate + Quinidine  (periplasm)

5812. rxn12138 (R08495_p)
   Strictosidine ⇌ Strychnine  (periplasm)

5813. rxn12141 (R08498_p)
   Corynantheal ⇌ Cinchonamine  (periplasm)

5814. rxn12143 (R08500_p)
   Secologanin ⇌ Gentiopicrin  (periplasm)

5815. rxn12144 (R08501_p)
   Geraniol ⇌ beta-Skytanthine  (periplasm)

5816. rxn12145 (R08502_p)
   Geraniol ⇌ Actinidine  (periplasm)

5817. rxn12149 (R08506_p)
   27-Hydroxycholesterol ⇌ Solasodine  (periplasm)

5818. rxn12150 (R08507_p)
   27-Hydroxycholesterol ⇌ Tomatidine  (periplasm)

5819. rxn12151 (R08508_p)
   27-Hydroxycholesterol ⇌ Solanidine  (periplasm)

5820. rxn12152 (R08509_p)
   octa ⇌ gamma-Coniceine  (periplasm)

5821. rxn12156 (R08513_p)
   dopa ⇌ Anhalonidine  (periplasm)

5822. rxn12162 (R08519_p)
   L-Tyrosyl-tRNA(Tyr) ⇌ Thyroglobulin L-tyrosine  (periplasm)

5823. rxn12176 (R08535_p)
   sql ⇌ Hopane-29-acetate  (periplasm)

5824. L-Glucitol:NAD+ 2-oxidoreductase (R08536_p)
   Nicotinamide adenine dinucleotide + D-Gulitol ⇌ H+ + Nicotinamide adenine dinucleotide - reduced + L-Fructose  (periplasm)

5825. (2E,6E)-Farnesyl-diphosphate diphosphate-lyase (addingwater (R08543_p)
   2 H2O + frdp ⇌ Diphosphate + Acetone + Geosmin  (periplasm)

5826. protein N6-(dihydrolipoyl)lysine:NAD+ oxidoreductase (R08550_p)
   Nicotinamide adenine dinucleotide + Protein N6-(dihydrolipoyl)lysine ⇌ H+ + Nicotinamide adenine dinucleotide - reduced + Protein N6-(lipoyl)lysine  (periplasm)

5827. Quinidinone:NADPH oxidoreductase (epimerizing) (R08562_p)
   H+ + Nicotinamide adenine dinucleotide phosphate - reduced + Quinidinone ⇌ Nicotinamide adenine dinucleotide phosphate + Quinine  (periplasm)

5828. quinine, NADPH2:oxygen oxidoreductase (R05727_p)
   H+ + O2 + Nicotinamide adenine dinucleotide phosphate - reduced + Quinine ⇌ H2O + Nicotinamide adenine dinucleotide phosphate + 3-Hydroxyquinine  (periplasm)

5829. R08564 (R08564_p)
   Corynantheal ⇌ Cinchonidinone  (periplasm)

5830. Cinchoninone epimerase (R08560_p)
   Cinchonidinone ⇌ Cinchoninone  (periplasm)

5831. Cinchoninone:NADPH oxidoreductase (R08492_p)
   H+ + Nicotinamide adenine dinucleotide phosphate - reduced + Cinchoninone ⇌ Nicotinamide adenine dinucleotide phosphate + Cinchonine  (periplasm)

5832. Cinchoninone:NADPH oxidoreductase (epimerizing) (R08561_p)
   H+ + Nicotinamide adenine dinucleotide phosphate - reduced + Cinchoninone ⇌ Nicotinamide adenine dinucleotide phosphate + Cinchonidine  (periplasm)

5833. Cinchonidinone:NADPH oxidoreductase (R08563_p)
   H+ + Nicotinamide adenine dinucleotide phosphate - reduced + Cinchonidinone ⇌ Nicotinamide adenine dinucleotide phosphate + Cinchonidine  (periplasm)

5834. parathion oxidoreductase (R08579_p)
   DNTP ⇌ Paraoxon  (periplasm)

5835. R08585 (R08585_p)
   Chlorophyll a ⇌ Chlorophyll b  (periplasm)

5836. R08586 (R08586_p)
   chor ⇌ Futalosine  (periplasm)

5837. R08591 (R08591_p)
   dTDP 1-ester with (6S)-5,6-dihydro-4-hydroxy-6-methyl-5-oxo-2H-pyran ⇌ dTDP-3,4-dioxo-2,6-dideoxy-L-glucose  (periplasm)

5838. S-palmitoylprotein hydrolase (R08602_p)
   H2O + S-Palmitoylprotein ⇌ hdca + Protein L-cysteine  (periplasm)

5839. Hexadecanoate:hydrogen-peroxide oxidoreductase (R01703_p)
   2 h2o2 + hdca ⇌ CO2 + 3 H2O + Pentadecanal  (periplasm)

5840. rxn06032 (R01705_p)
   hdca + Protein ⇌ H2O + Palmitoyl-protein  (periplasm)

5841. indole-3-acetaldehyde-oxime,NADPH:oxidoreductase (R08607_p)
   H+ + O2 + Nicotinamide adenine dinucleotide phosphate - reduced + 3-Indoleacetaldoxime ⇌ H2O + Nicotinamide adenine dinucleotide phosphate + IAOx N-oxide  (periplasm)

5842. 4-beta-D-mannan mannanohydrolase (R08612_p)
   H2O ⇌ 1,4-beta-D-Mannooligosaccharide  (periplasm)

5843. amino-acid,NADPH:oxygen oxidoreductase (N-hydroxylating,decarboxylating) (R08684_p)
   2 H+ + 2 O2 + 2 Nicotinamide adenine dinucleotide phosphate - reduced + Amino acid ⇌ CO2 + 3 H2O + 2 Nicotinamide adenine dinucleotide phosphate + Aldoxime  (periplasm)

5844. Poly(beta-D-mannuronate) C5-epimerase (R08693_p)
   Polymannuronate ⇌ Alginate  (periplasm)

5845. [enzyme]-S-sulfanylcysteine:tRNA-uridine sulfurtransferase(ATP-hydrolysing) (R08700_p)
   ATP C10H12N5O13P3 + tRNA uridine + C15812 ⇌ AMP C10H12N5O7P + Diphosphate + C15811 + tRNA containing s2U  (periplasm)

5846. 2-trans,6-trans-farnesyl-diphosphate 2-cis-trans-isomerase (R08746_p)
   frdp ⇌ (2Z,6E)-Farnesyl diphosphate  (periplasm)

5847. deoxyribocyclobutadithymine thymine-lyase (R08765_p)
   T-T dimer ⇌ Two thymine residues (in DNA)  (periplasm)

5848. 8'-apo-beta-Carotenol:O2 oxidoreductase (R08889_p)
   O2 + 8'-apo-beta-Carotenol ⇌ 14'-apo-beta-Carotenal + 7-Hydroxy-6-methylhepta-3,5-dienal  (periplasm)

5849. menth-8-en-2-ol:NAD+ oxidoreductase (R08918_p)
   Nicotinamide adenine dinucleotide + Menth-8-en-2-ol ⇌ H+ + Nicotinamide adenine dinucleotide - reduced + Menth-8-en-2-one  (periplasm)

5850. menth-8-ene-1,2-diol:NAD+ oxidoreductase (R08919_p)
   Nicotinamide adenine dinucleotide + Menth-8-ene-1,2-diol ⇌ H+ + Nicotinamide adenine dinucleotide - reduced + 1-Hydroxymenth-8-en-2-one  (periplasm)

5851. 3,4-dihydroxy-L-phenylalanine:oxygen oxidoreductase (deaminating) (R08920_p)
   O2 + 2 3,4-Dihydroxy-L-phenylalanine ⇌ 2 NH3 + 2 3-(3,4-Dihydroxyphenyl)pyruvate  (periplasm)

5852. dimethylallyl-diphosphate:dimethylallyl-diphosphatedimethylallyltransferase (lavandulyl-diphosphate-forming) (R08950_p)
   2 dmpp ⇌ Diphosphate + Lavandulyl diphosphate  (periplasm)

5853. ATP:N-acetyl-D-hexosamine 1-phosphotransferase (R08962_p)
   ATP C10H12N5O13P3 + N-Acetyl-D-hexosamine ⇌ ADP C10H12N5O10P2 + N-Acetyl-alpha-D-hexosamine 1-phosphate  (periplasm)

5854. 7-isopropyl-4-methyloxepan-2-one lactonohydrolase (R08979_p)
   H2O + 7-Isopropyl-4-methyloxepan-2-one ⇌ 6-Hydroxy-3,7-dimethyloctanoate  (periplasm)

5855. 1-phosphatidyl-1D-myo-inositol-4,5-bisphosphate 4-phosphohydrolase (R08981_p)
   H2O + Phosphatidylinositol-4,5-bisphosphate ⇌ Phosphate + 1-Phosphatidyl-1D-myo-inositol 5-phosphate  (periplasm)

5856. Os03g0599800 protein (R09009_p)
   UDP-L-arabinose ⇌ UDP-L-arabinofuranose  (periplasm)

5857. ATP:gentamicin-A 2''-adenylyltransferase (R09047_p)
   ATP C10H12N5O13P3 + Gentamicin A ⇌ Diphosphate + 2''-Adenylylgentamicin A  (periplasm)

5858. Coenzyme B:coenzyme M:methanophenazine oxidoreductase (R09092_p)
   CoM-S-S-CoB ⇌ CoM + HTP  (periplasm)

5859. 2-oxo-4-hydroxy-5-aminovalerate hydro-lyase (deaminating; 2,5-dioxopentanoate-forming) (R09253_p)
   2-Oxo-4-hydroxy-5-aminovalerate ⇌ NH3 + 2,5-Dioxopentanoate  (periplasm)

5860. R09360 (R09360_p)
   Landomycin E ⇌ Landomycin J  (periplasm)

5861. R09361 (R09361_p)
   Landomycin J ⇌ Landomycin B  (periplasm)

5862. R09362 (R09362_p)
   Landomycin B ⇌ Landomycin A  (periplasm)

5863. (2S,3S)-3-hydroxyarginine hydrolyase (cyclizing, (2S,3R)-capreomycidine-forming) (R09364_p)
   (2S,3S)-3-Hydroxyarginine ⇌ H2O + (2S)-azaniumyl[(4R)-2-iminiohexahydropyrimidin-4-yl]acetate  (periplasm)

5864. CTP,CTP,ATP:tRNA cytidylyl,cytidylyl,adenylyltransferase (R09382_p)
   ATP C10H12N5O13P3 + 2 CTP C9H12N3O14P3 + tRNA precursor ⇌ 3 Diphosphate + tRNA with a 3' CCA end  (periplasm)

5865. ATP:tRNA adenylyltransferase (R09386_p)
   ATP C10H12N5O13P3 + tRNA with a 3' CC ⇌ Diphosphate + tRNA with a 3' CCA end  (periplasm)

5866. CTP:tRNA cytidylyltransferase (R09383_p)
   CTP C9H12N3O14P3 + tRNA precursor ⇌ Diphosphate + tRNA with a 3' cytidine  (periplasm)

5867. CTP:tRNA cytidylyltransferase (R09384_p)
   CTP C9H12N3O14P3 + tRNA with a 3' cytidine ⇌ Diphosphate + tRNA with a 3' CC  (periplasm)

5868. Exchange of C00039(n) (Ex_C00039(n)[e])
   ⇌

5869. Transport of-C00039(n) ([c] to[e]) (C00039(n)t[e]r)
   ⇌

5870. Transport of-C00039(n) ([c] to[p]) (C00039(n)t[p]r)
   ⇌

5871. Exchange of C00039(n+m) (Ex_C00039(n+m)[e])
   ⇌

5872. Transport of-C00039(n+m) ([c] to[e]) (C00039(n+m)t[e]r)
   ⇌

5873. Transport of-C00039(n+m) ([c] to[p]) (C00039(n+m)t[p]r)
   ⇌

5874. Exchange of C02128(m) (Ex_C02128(m)[e])
   ⇌

5875. Transport of-C02128(m) ([c] to[e]) (C02128(m)t[e]r)
   ⇌

5876. Transport of-C02128(m) ([c] to[p]) (C02128(m)t[p]r)
   ⇌

5877. Exchange of G10477(n) (Ex_G10477(n)[e])
   ⇌

5878. Transport of-G10477(n) ([c] to[e]) (G10477(n)t[e]r)
   ⇌

5879. Transport of-G10477(n) ([c] to[p]) (G10477(n)t[p]r)
   ⇌

5880. Exchange of G10477(n+1) (Ex_G10477(n+1)[e])
   ⇌

5881. Transport of-G10477(n+1) ([c] to[e]) (G10477(n+1)t[e]r)
   ⇌

5882. Transport of-G10477(n+1) ([c] to[p]) (G10477(n+1)t[p]r)
   ⇌

5883. Exchange of G10481(n) (Ex_G10481(n)[e])
   ⇌

5884. Transport of-G10481(n) ([c] to[e]) (G10481(n)t[e]r)
   ⇌

5885. Transport of-G10481(n) ([c] to[p]) (G10481(n)t[p]r)
   ⇌

5886. Exchange of G10481(n+1) (Ex_G10481(n+1)[e])
   ⇌

5887. Transport of-G10481(n+1) ([c] to[e]) (G10481(n+1)t[e]r)
   ⇌

5888. Transport of-G10481(n+1) ([c] to[p]) (G10481(n+1)t[p]r)
   ⇌

5889. Exchange of G10483(n) (Ex_G10483(n)[e])
   ⇌

5890. Transport of-G10483(n) ([c] to[e]) (G10483(n)t[e]r)
   ⇌

5891. Transport of-G10483(n) ([c] to[p]) (G10483(n)t[p]r)
   ⇌

5892. Exchange of G10483(n+1) (Ex_G10483(n+1)[e])
   ⇌

5893. Transport of-G10483(n+1) ([c] to[e]) (G10483(n+1)t[e]r)
   ⇌

5894. Transport of-G10483(n+1) ([c] to[p]) (G10483(n+1)t[p]r)
   ⇌

5895. Exchange of G10495(n) (Ex_G10495(n)[e])
   ⇌

5896. Transport of-G10495(n) ([c] to[e]) (G10495(n)t[e]r)
   ⇌

5897. Transport of-G10495(n) ([c] to[p]) (G10495(n)t[p]r)
   ⇌

5898. Exchange of G10495(n+1) (Ex_G10495(n+1)[e])
   ⇌

5899. Transport of-G10495(n+1) ([c] to[e]) (G10495(n+1)t[e]r)
   ⇌

5900. Transport of-G10495(n+1) ([c] to[p]) (G10495(n+1)t[p]r)
   ⇌

5901. Exchange of G10495(n-1) (Ex_G10495(n-1)[e])
   ⇌

5902. Transport of-G10495(n-1) ([c] to[e]) (G10495(n-1)t[e]r)
   ⇌

5903. Transport of-G10495(n-1) ([c] to[p]) (G10495(n-1)t[p]r)
   ⇌

5904. Exchange of G10497(n) (Ex_G10497(n)[e])
   ⇌

5905. Transport of-G10497(n) ([c] to[e]) (G10497(n)t[e]r)
   ⇌

5906. Transport of-G10497(n) ([c] to[p]) (G10497(n)t[p]r)
   ⇌

5907. Exchange of G10497(n+1) (Ex_G10497(n+1)[e])
   ⇌

5908. Transport of-G10497(n+1) ([c] to[e]) (G10497(n+1)t[e]r)
   ⇌

5909. Transport of-G10497(n+1) ([c] to[p]) (G10497(n+1)t[p]r)
   ⇌

5910. Exchange of G10499(n) (Ex_G10499(n)[e])
   ⇌

5911. Transport of-G10499(n) ([c] to[e]) (G10499(n)t[e]r)
   ⇌

5912. Transport of-G10499(n) ([c] to[p]) (G10499(n)t[p]r)
   ⇌

5913. Exchange of G10506(n) (Ex_G10506(n)[e])
   ⇌

5914. Transport of-G10506(n) ([c] to[e]) (G10506(n)t[e]r)
   ⇌

5915. Transport of-G10506(n) ([c] to[p]) (G10506(n)t[p]r)
   ⇌

5916. Exchange of G10506(n+1) (Ex_G10506(n+1)[e])
   ⇌

5917. Transport of-G10506(n+1) ([c] to[e]) (G10506(n+1)t[e]r)
   ⇌

5918. Transport of-G10506(n+1) ([c] to[p]) (G10506(n+1)t[p]r)
   ⇌

5919. Exchange of G10506(n+2) (Ex_G10506(n+2)[e])
   ⇌

5920. Transport of-G10506(n+2) ([c] to[e]) (G10506(n+2)t[e]r)
   ⇌

5921. Transport of-G10506(n+2) ([c] to[p]) (G10506(n+2)t[p]r)
   ⇌

5922. Exchange of G10509(n+1) (Ex_G10509(n+1)[e])
   ⇌

5923. Transport of-G10509(n+1) ([c] to[e]) (G10509(n+1)t[e]r)
   ⇌

5924. Transport of-G10509(n+1) ([c] to[p]) (G10509(n+1)t[p]r)
   ⇌

5925. Exchange of G10512(n) (Ex_G10512(n)[e])
   ⇌

5926. Transport of-G10512(n) ([c] to[e]) (G10512(n)t[e]r)
   ⇌

5927. Transport of-G10512(n) ([c] to[p]) (G10512(n)t[p]r)
   ⇌

5928. Exchange of G10512(n+1) (Ex_G10512(n+1)[e])
   ⇌

5929. Transport of-G10512(n+1) ([c] to[e]) (G10512(n+1)t[e]r)
   ⇌

5930. Transport of-G10512(n+1) ([c] to[p]) (G10512(n+1)t[p]r)
   ⇌

5931. Exchange of G10532(n) (Ex_G10532(n)[e])
   ⇌

5932. Transport of-G10532(n) ([c] to[e]) (G10532(n)t[e]r)
   ⇌

5933. Transport of-G10532(n) ([c] to[p]) (G10532(n)t[p]r)
   ⇌

5934. Exchange of G10532(n+1) (Ex_G10532(n+1)[e])
   ⇌

5935. Transport of-G10532(n+1) ([c] to[e]) (G10532(n+1)t[e]r)
   ⇌

5936. Transport of-G10532(n+1) ([c] to[p]) (G10532(n+1)t[p]r)
   ⇌

5937. Exchange of G10534(n) (Ex_G10534(n)[e])
   ⇌

5938. Transport of-G10534(n) ([c] to[e]) (G10534(n)t[e]r)
   ⇌

5939. Transport of-G10534(n) ([c] to[p]) (G10534(n)t[p]r)
   ⇌

5940. Exchange of G10534(n+1) (Ex_G10534(n+1)[e])
   ⇌

5941. Transport of-G10534(n+1) ([c] to[e]) (G10534(n+1)t[e]r)
   ⇌

5942. Transport of-G10534(n+1) ([c] to[p]) (G10534(n+1)t[p]r)
   ⇌

5943. Exchange of G10536(n) (Ex_G10536(n)[e])
   ⇌

5944. Transport of-G10536(n) ([c] to[e]) (G10536(n)t[e]r)
   ⇌

5945. Transport of-G10536(n) ([c] to[p]) (G10536(n)t[p]r)
   ⇌

5946. Exchange of G10545(n) (Ex_G10545(n)[e])
   ⇌

5947. Transport of-G10545(n) ([c] to[e]) (G10545(n)t[e]r)
   ⇌

5948. Transport of-G10545(n) ([c] to[p]) (G10545(n)t[p]r)
   ⇌

5949. Exchange of G10584(n) (Ex_G10584(n)[e])
   ⇌

5950. Transport of-G10584(n) ([c] to[e]) (G10584(n)t[e]r)
   ⇌

5951. Transport of-G10584(n) ([c] to[p]) (G10584(n)t[p]r)
   ⇌

5952. Exchange of G10584(n+1) (Ex_G10584(n+1)[e])
   ⇌

5953. Transport of-G10584(n+1) ([c] to[e]) (G10584(n+1)t[e]r)
   ⇌

5954. Transport of-G10584(n+1) ([c] to[p]) (G10584(n+1)t[p]r)
   ⇌

5955. AMMQLT8 (AP4AH)
   H2O + ap4a → 2 ADP C10H12N5O10P2 + 2 H+  (cytosol)

5956. CRNCAL2 (CYANST)
   cyan + tsul → H+ + so3 + Thiocyanate  (cytosol)

5957. CRNCAR (CYSSADS)
   2 H+ + 3-Sulfino-L-alanine → ala-L + so2  (cytosol)

5958. CRNCDH (DBTS)
   ATP C10H12N5O13P3 + CO2 + dann → ADP C10H12N5O10P2 + 3 H+ + Phosphate + dtbt  (cytosol)

5959. CU1abcpp (DKMPPD)
   H2O + O2 + 2,3-diketo-5-methylthio-1-phosphopentane → for + 2 H+ + Phosphate + 2kmb  (cytosol)

5960. CUt3 (DKMPPD3)
   3 H2O + 2 Nicotinamide adenine dinucleotide + 2,3-diketo-5-methylthio-1-phosphopentane → for + 4 H+ + 2 Nicotinamide adenine dinucleotide - reduced + Phosphate + 2kmb  (cytosol)

5961. CYANST (DMQMT)
   amet + 2-Octaprenyl-3-methyl-5-hydroxy-6-methoxy-1,4-benzoquinol → S-Adenosyl-L-homocysteine + H+ + q8h2  (cytosol)

5962. DKMPPD (DXYLK)
   ATP C10H12N5O13P3 + dxyl → ADP C10H12N5O10P2 + 1-deoxy-D-xylulose 5-phosphate + H+  (cytosol)

5963. DOGULNR (FMETTRS)
   10-Formyltetrahydrofolate + L-Methionyl-tRNA (Met) → H+ + thf + N-Formylmethionyl-tRNA  (cytosol)

5964. FMETTRS (GPDDA5)
   H2O + g3pi → Glycerol 3-phosphate + H+ + Myo-Inositol  (cytosol)

5965. G3PIabcpp (HEMEOS)
   frdp + H2O + Protoheme C34H30FeN4O4 → Diphosphate + Heme O C49H56FeN4O5  (cytosol)

5966. LPLIPAL2ATE141 (MCPST)
   Mercaptopyruvate + cyan → H+ + pyr + Thiocyanate  (cytosol)

5967. LPLIPAL2ATG140 (MTRK)
   ATP C10H12N5O13P3 + 5mtr → ADP C10H12N5O10P2 + H+ + 5-Methylthio-5-deoxy-D-ribose 1-phosphate  (cytosol)

5968. LPLIPAL2ATG180 (NTP11)
   DITP(4-) + H2O → H+ + Phosphate + didp  (cytosol)

5969. METTRS (OHPHM)
   2-Octaprenyl-6-hydroxyphenol + amet → S-Adenosyl-L-homocysteine + H+ + 2-Octaprenyl-6-methoxyphenol  (cytosol)

5970. MTRI (OMBZLM)
   amet + 2-Octaprenyl-6-methoxy-1,4-benzoquinol → S-Adenosyl-L-homocysteine + H+ + 2-Octaprenyl-3-methyl-6-methoxy- 1,4-benzoquinol  (cytosol)

5971. OMBZLM (SPMS)
   ptrc + S-Adenosylmethioninamine → H+ + spmd + 5mta  (cytosol)

5972. NADH:hyponitrite oxidoreductase (R00023)
   2 Nicotinamide adenine dinucleotide + 2 Hydroxylamine ⇌ 2 H+ + 2 Nicotinamide adenine dinucleotide - reduced + Hyponitrite  (cytosol)

5973. ATP:phosphorylase-b phosphotransferase (R00076)
   4 ATP C10H12N5O13P3 + 2 Phosphorylase b ⇌ 4 ADP C10H12N5O10P2 + Phosphorylase a  (cytosol)

5974. [Phosphorylase a] phosphohydrolase (R00077)
   4 H2O + Phosphorylase a ⇌ 4 Phosphate + 2 Phosphorylase b  (cytosol)

5975. ATP:protein phosphotransferase (R00162)
   ATP C10H12N5O13P3 + Protein ⇌ ADP C10H12N5O10P2 + Phosphoprotein  (cytosol)

5976. Phosphoprotein phosphohydrolase (R00164)
   H2O + Phosphoprotein ⇌ Phosphate + Protein  (cytosol)

5977. rxn05783 (R00165)
   Protein ⇌ L-Alanyl-tRNA(Ala)  (cytosol)

5978. rxn05784 (R00166)
   Protein ⇌ L-Leucyl-tRNA(Leu)  (cytosol)

5979. rxn05786 (R00168)
   Protein ⇌ L-Valyl-tRNA(Val)  (cytosol)

5980. rxn05787 (R00169)
   Protein ⇌ L-Glutamyl-tRNA(Glu)  (cytosol)

5981. rxn05788 (R00170)
   Protein ⇌ L-Isoleucyl-tRNA(Ile)  (cytosol)

5982. rxn05790 (R00172)
   Protein ⇌ Selenomethionyl-tRNA(Met)  (cytosol)

5983. L-Arginyl-tRNA:protein arginyltransferase (R03862)
   Protein + L-Arginyl-tRNA(Arg) ⇌ TRNA(Arg) + L-Arginyl-protein  (cytosol)

5984. ATP:[protein]-L-tyrosine O-phosphotransferase (receptor-type) (R02584)
   ATP C10H12N5O13P3 + Protein tyrosine ⇌ ADP C10H12N5O10P2 + Protein tyrosine phosphate  (cytosol)

5985. Protein-tyrosine-phosphate phosphohydrolase (R02585)
   H2O + Protein tyrosine phosphate ⇌ Phosphate + Protein tyrosine  (cytosol)

5986. ATP:Caldesmon phosphotransferase (Ca2+/calmodulin-dependent) (R02884)
   ATP C10H12N5O13P3 + Caldesmon ⇌ ADP C10H12N5O10P2 + Caldesmon phosphate  (cytosol)

5987. Caldesmon-phosphate phosphohydrolase (R02885)
   H2O + Caldesmon phosphate ⇌ Phosphate + Caldesmon  (cytosol)

5988. Medicarpin:NADP+ 2'-oxidoreductase (R02915)
   H2O + Nicotinamide adenine dinucleotide phosphate + (-)-Medicarpin ⇌ H+ + Nicotinamide adenine dinucleotide phosphate - reduced + Vestitone  (cytosol)

5989. rxn07117 (R06565)
   Vestitone ⇌ (-)-Medicarpin  (cytosol)

5990. 2-Propyn-1-al:NAD+ oxidoreductase (R02940)
   H2O + Nicotinamide adenine dinucleotide + 2-Propyn-1-al ⇌ H+ + Nicotinamide adenine dinucleotide - reduced + Propynoate  (cytosol)

5991. rxn02520 (R03535)
   PQQH2 + Propynoate ⇌ H2O + Pyrroloquinoline-quinone + 2-Propyn-1-al  (cytosol)

5992. rxn03431 (R05062)
   PQQH2 + 2-Propyn-1-al ⇌ Pyrroloquinoline-quinone + NA 1986  (cytosol)

5993. 21-Hydroxysteroid:NAD+ 21-oxidoreductase (R03043)
   Nicotinamide adenine dinucleotide + Pregnan-21-ol ⇌ H+ + Nicotinamide adenine dinucleotide - reduced + Pregnan-21-al  (cytosol)

5994. rxn02180 (R03044)
   H+ + Nicotinamide adenine dinucleotide phosphate - reduced + Pregnan-21-al ⇌ Nicotinamide adenine dinucleotide phosphate + Pregnan-21-ol  (cytosol)

5995. ATP:myosin-light-chain O-phosphotransferase (R03150)
   ATP C10H12N5O13P3 + Myosin light chain ⇌ ADP C10H12N5O10P2 + Myosin light chain phosphate  (cytosol)

5996. [Myosin-light-chain]-phosphate phosphohydrolase (R03151)
   H2O + Myosin light chain phosphate ⇌ Phosphate + Myosin light chain  (cytosol)

5997. ATP:[acetyl-CoA carboxylase] phosphotransferase (R03272)
   ATP C10H12N5O13P3 + [Acetyl-CoA carboxylase] ⇌ ADP C10H12N5O10P2 + [Acetyl-CoA carboxylase] phosphate  (cytosol)

5998. [Acetyl-CoA carboxylase] phosphate phosphohydrolase (R03273)
   H2O + [Acetyl-CoA carboxylase] phosphate ⇌ Phosphate + [Acetyl-CoA carboxylase]  (cytosol)

5999. ATP:[pyruvate dehydrogenase (lipoamide)] phosphotransferase (R03449)
   ATP C10H12N5O13P3 + [Pyruvate dehydrogenase (acetyl-transferring)] ⇌ ADP C10H12N5O10P2 + [Pyruvate dehydrogenase (acetyl-transferring)] phosphate  (cytosol)

6000. [Pyruvate dehydrogenase (lipoamide)]-phosphate phosphohydrolase (R03450)
   H2O + [Pyruvate dehydrogenase (acetyl-transferring)] phosphate ⇌ Phosphate + [Pyruvate dehydrogenase (acetyl-transferring)]  (cytosol)

6001. ATP:[L-glutamate:ammonia ligase (ADP-forming)] adenylyltransferase (R03473)
   ATP C10H12N5O13P3 + [L-Glutamate:ammonia ligase (ADP-forming)] ⇌ Diphosphate + Adenylyl-[L-glutamate:ammonia ligase (ADP-forming)]  (cytosol)

6002. Adenylyl-[L-glutamate:ammonia ligase (ADP-forming)] (R03474)
   H2O + Adenylyl-[L-glutamate:ammonia ligase (ADP-forming)] ⇌ AMP C10H12N5O7P + [L-Glutamate:ammonia ligase (ADP-forming)]  (cytosol)

6003. [3-Methyl-2-oxobutanoate dehydrogenase (lipoamide)]-phosphate (R03515)
   H2O + [3-Methyl-2-oxobutanoate dehydrogenase (lipoamide)] phosphate ⇌ Phosphate + [3-Methyl-2-oxobutanoate dehydrogenase (lipoamide)]  (cytosol)

6004. ATP:[3-methyl-2-oxobutanoate dehydrogenase (lipoamide)] (R03516)
   ATP C10H12N5O13P3 + [3-Methyl-2-oxobutanoate dehydrogenase (lipoamide)] ⇌ ADP C10H12N5O10P2 + [3-Methyl-2-oxobutanoate dehydrogenase (lipoamide)] phosphate  (cytosol)

6005. [Hydroxymethylglutaryl-CoA reductase (NADPH)]-phosphate (R04542)
   H2O + [Hydroxymethylglutaryl-CoA reductase (NADPH)] phosphate ⇌ Phosphate + [Hydroxymethylglutaryl-CoA reductase (NADPH)]  (cytosol)

6006. ATP:[hydroxymethylglutaryl-CoA reductase (NADPH)] phosphotransferase (R04555)
   ATP C10H12N5O13P3 + [Hydroxymethylglutaryl-CoA reductase (NADPH)] ⇌ ADP C10H12N5O10P2 + [Hydroxymethylglutaryl-CoA reductase (NADPH)] phosphate  (cytosol)

6007. NADH:hyponitrite oxidoreductase (R00023_e)
   2 Hydroxylamine + 2 Nicotinamide adenine dinucleotide ⇌ 2 H+ + Hyponitrite + 2 Nicotinamide adenine dinucleotide - reduced  (extracellular space)

6008. ATP:phosphorylase-b phosphotransferase (R00076_e)
   4 ATP C10H12N5O13P3 + 2 Phosphorylase b ⇌ 4 ADP C10H12N5O10P2 + Phosphorylase a  (extracellular space)

6009. [Phosphorylase a] phosphohydrolase (R00077_e)
   4 H2O + Phosphorylase a ⇌ 4 Phosphate + 2 Phosphorylase b  (extracellular space)

6010. ATP:protein phosphotransferase (R00162_e)
   ATP C10H12N5O13P3 + Protein ⇌ ADP C10H12N5O10P2 + Phosphoprotein  (extracellular space)

6011. Phosphoprotein phosphohydrolase (R00164_e)
   H2O + Phosphoprotein ⇌ Phosphate + Protein  (extracellular space)

6012. rxn05783 (R00165_e)
   Protein ⇌ L-Alanyl-tRNA(Ala)  (extracellular space)

6013. rxn05784 (R00166_e)
   Protein ⇌ L-Leucyl-tRNA(Leu)  (extracellular space)

6014. rxn05786 (R00168_e)
   Protein ⇌ L-Valyl-tRNA(Val)  (extracellular space)

6015. rxn05787 (R00169_e)
   Protein ⇌ L-Glutamyl-tRNA(Glu)  (extracellular space)

6016. rxn05788 (R00170_e)
   Protein ⇌ L-Isoleucyl-tRNA(Ile)  (extracellular space)

6017. rxn05790 (R00172_e)
   Protein ⇌ Selenomethionyl-tRNA(Met)  (extracellular space)

6018. L-Arginyl-tRNA:protein arginyltransferase (R03862_e)
   Protein + L-Arginyl-tRNA(Arg) ⇌ TRNA(Arg) + L-Arginyl-protein  (extracellular space)

6019. ATP:[protein]-L-tyrosine O-phosphotransferase (receptor-type) (R02584_e)
   ATP C10H12N5O13P3 + Protein tyrosine ⇌ ADP C10H12N5O10P2 + Protein tyrosine phosphate  (extracellular space)

6020. Protein-tyrosine-phosphate phosphohydrolase (R02585_e)
   H2O + Protein tyrosine phosphate ⇌ Phosphate + Protein tyrosine  (extracellular space)

6021. ATP:Caldesmon phosphotransferase (Ca2+/calmodulin-dependent) (R02884_e)
   ATP C10H12N5O13P3 + Caldesmon ⇌ ADP C10H12N5O10P2 + Caldesmon phosphate  (extracellular space)

6022. Caldesmon-phosphate phosphohydrolase (R02885_e)
   H2O + Caldesmon phosphate ⇌ Phosphate + Caldesmon  (extracellular space)

6023. Medicarpin:NADP+ 2'-oxidoreductase (R02915_e)
   H2O + Nicotinamide adenine dinucleotide phosphate + (-)-Medicarpin ⇌ H+ + Nicotinamide adenine dinucleotide phosphate - reduced + Vestitone  (extracellular space)

6024. rxn07117 (R06565_e)
   Vestitone ⇌ (-)-Medicarpin  (extracellular space)

6025. 2-Propyn-1-al:NAD+ oxidoreductase (R02940_e)
   H2O + Nicotinamide adenine dinucleotide + 2-Propyn-1-al ⇌ H+ + Nicotinamide adenine dinucleotide - reduced + Propynoate  (extracellular space)

6026. rxn02520 (R03535_e)
   PQQH2 + Propynoate ⇌ H2O + Pyrroloquinoline-quinone + 2-Propyn-1-al  (extracellular space)

6027. rxn03431 (R05062_e)
   PQQH2 + 2-Propyn-1-al ⇌ Pyrroloquinoline-quinone + NA 1986  (extracellular space)

6028. 21-Hydroxysteroid:NAD+ 21-oxidoreductase (R03043_e)
   Nicotinamide adenine dinucleotide + Pregnan-21-ol ⇌ H+ + Nicotinamide adenine dinucleotide - reduced + Pregnan-21-al  (extracellular space)

6029. rxn02180 (R03044_e)
   H+ + Nicotinamide adenine dinucleotide phosphate - reduced + Pregnan-21-al ⇌ Nicotinamide adenine dinucleotide phosphate + Pregnan-21-ol  (extracellular space)

6030. ATP:myosin-light-chain O-phosphotransferase (R03150_e)
   ATP C10H12N5O13P3 + Myosin light chain ⇌ ADP C10H12N5O10P2 + Myosin light chain phosphate  (extracellular space)

6031. [Myosin-light-chain]-phosphate phosphohydrolase (R03151_e)
   H2O + Myosin light chain phosphate ⇌ Phosphate + Myosin light chain  (extracellular space)

6032. ATP:[acetyl-CoA carboxylase] phosphotransferase (R03272_e)
   ATP C10H12N5O13P3 + [Acetyl-CoA carboxylase] ⇌ ADP C10H12N5O10P2 + [Acetyl-CoA carboxylase] phosphate  (extracellular space)

6033. [Acetyl-CoA carboxylase] phosphate phosphohydrolase (R03273_e)
   H2O + [Acetyl-CoA carboxylase] phosphate ⇌ Phosphate + [Acetyl-CoA carboxylase]  (extracellular space)

6034. ATP:[pyruvate dehydrogenase (lipoamide)] phosphotransferase (R03449_e)
   ATP C10H12N5O13P3 + [Pyruvate dehydrogenase (acetyl-transferring)] ⇌ ADP C10H12N5O10P2 + [Pyruvate dehydrogenase (acetyl-transferring)] phosphate  (extracellular space)

6035. [Pyruvate dehydrogenase (lipoamide)]-phosphate phosphohydrolase (R03450_e)
   H2O + [Pyruvate dehydrogenase (acetyl-transferring)] phosphate ⇌ Phosphate + [Pyruvate dehydrogenase (acetyl-transferring)]  (extracellular space)

6036. ATP:[L-glutamate:ammonia ligase (ADP-forming)] adenylyltransferase (R03473_e)
   ATP C10H12N5O13P3 + [L-Glutamate:ammonia ligase (ADP-forming)] ⇌ Diphosphate + Adenylyl-[L-glutamate:ammonia ligase (ADP-forming)]  (extracellular space)

6037. Adenylyl-[L-glutamate:ammonia ligase (ADP-forming)] (R03474_e)
   H2O + Adenylyl-[L-glutamate:ammonia ligase (ADP-forming)] ⇌ AMP C10H12N5O7P + [L-Glutamate:ammonia ligase (ADP-forming)]  (extracellular space)

6038. [3-Methyl-2-oxobutanoate dehydrogenase (lipoamide)]-phosphate (R03515_e)
   H2O + [3-Methyl-2-oxobutanoate dehydrogenase (lipoamide)] phosphate ⇌ Phosphate + [3-Methyl-2-oxobutanoate dehydrogenase (lipoamide)]  (extracellular space)

6039. ATP:[3-methyl-2-oxobutanoate dehydrogenase (lipoamide)] (R03516_e)
   ATP C10H12N5O13P3 + [3-Methyl-2-oxobutanoate dehydrogenase (lipoamide)] ⇌ ADP C10H12N5O10P2 + [3-Methyl-2-oxobutanoate dehydrogenase (lipoamide)] phosphate  (extracellular space)

6040. [Hydroxymethylglutaryl-CoA reductase (NADPH)]-phosphate (R04542_e)
   H2O + [Hydroxymethylglutaryl-CoA reductase (NADPH)] phosphate ⇌ Phosphate + [Hydroxymethylglutaryl-CoA reductase (NADPH)]  (extracellular space)

6041. ATP:[hydroxymethylglutaryl-CoA reductase (NADPH)] phosphotransferase (R04555_e)
   ATP C10H12N5O13P3 + [Hydroxymethylglutaryl-CoA reductase (NADPH)] ⇌ ADP C10H12N5O10P2 + [Hydroxymethylglutaryl-CoA reductase (NADPH)] phosphate  (extracellular space)

6042. NADH:hyponitrite oxidoreductase (R00023_p)
   2 Hydroxylamine + 2 Nicotinamide adenine dinucleotide ⇌ 2 H+ + Hyponitrite + 2 Nicotinamide adenine dinucleotide - reduced  (periplasm)

6043. ATP:phosphorylase-b phosphotransferase (R00076_p)
   4 ATP C10H12N5O13P3 + 2 Phosphorylase b ⇌ 4 ADP C10H12N5O10P2 + Phosphorylase a  (periplasm)

6044. [Phosphorylase a] phosphohydrolase (R00077_p)
   4 H2O + Phosphorylase a ⇌ 4 Phosphate + 2 Phosphorylase b  (periplasm)

6045. ATP:protein phosphotransferase (R00162_p)
   ATP C10H12N5O13P3 + Protein ⇌ ADP C10H12N5O10P2 + Phosphoprotein  (periplasm)

6046. Phosphoprotein phosphohydrolase (R00164_p)
   H2O + Phosphoprotein ⇌ Phosphate + Protein  (periplasm)

6047. rxn05783 (R00165_p)
   Protein ⇌ L-Alanyl-tRNA(Ala)  (periplasm)

6048. rxn05784 (R00166_p)
   Protein ⇌ L-Leucyl-tRNA(Leu)  (periplasm)

6049. rxn05786 (R00168_p)
   Protein ⇌ L-Valyl-tRNA(Val)  (periplasm)

6050. rxn05787 (R00169_p)
   Protein ⇌ L-Glutamyl-tRNA(Glu)  (periplasm)

6051. rxn05788 (R00170_p)
   Protein ⇌ L-Isoleucyl-tRNA(Ile)  (periplasm)

6052. rxn05790 (R00172_p)
   Protein ⇌ Selenomethionyl-tRNA(Met)  (periplasm)

6053. L-Arginyl-tRNA:protein arginyltransferase (R03862_p)
   Protein + L-Arginyl-tRNA(Arg) ⇌ TRNA(Arg) + L-Arginyl-protein  (periplasm)

6054. ATP:[protein]-L-tyrosine O-phosphotransferase (receptor-type) (R02584_p)
   ATP C10H12N5O13P3 + Protein tyrosine ⇌ ADP C10H12N5O10P2 + Protein tyrosine phosphate  (periplasm)

6055. Protein-tyrosine-phosphate phosphohydrolase (R02585_p)
   H2O + Protein tyrosine phosphate ⇌ Phosphate + Protein tyrosine  (periplasm)

6056. ATP:Caldesmon phosphotransferase (Ca2+/calmodulin-dependent) (R02884_p)
   ATP C10H12N5O13P3 + Caldesmon ⇌ ADP C10H12N5O10P2 + Caldesmon phosphate  (periplasm)

6057. Caldesmon-phosphate phosphohydrolase (R02885_p)
   H2O + Caldesmon phosphate ⇌ Phosphate + Caldesmon  (periplasm)

6058. Medicarpin:NADP+ 2'-oxidoreductase (R02915_p)
   H2O + Nicotinamide adenine dinucleotide phosphate + (-)-Medicarpin ⇌ H+ + Nicotinamide adenine dinucleotide phosphate - reduced + Vestitone  (periplasm)

6059. rxn07117 (R06565_p)
   Vestitone ⇌ (-)-Medicarpin  (periplasm)

6060. 2-Propyn-1-al:NAD+ oxidoreductase (R02940_p)
   H2O + Nicotinamide adenine dinucleotide + 2-Propyn-1-al ⇌ H+ + Nicotinamide adenine dinucleotide - reduced + Propynoate  (periplasm)

6061. rxn02520 (R03535_p)
   PQQH2 + Propynoate ⇌ H2O + Pyrroloquinoline-quinone + 2-Propyn-1-al  (periplasm)

6062. rxn03431 (R05062_p)
   PQQH2 + 2-Propyn-1-al ⇌ Pyrroloquinoline-quinone + NA 1986  (periplasm)

6063. 21-Hydroxysteroid:NAD+ 21-oxidoreductase (R03043_p)
   Nicotinamide adenine dinucleotide + Pregnan-21-ol ⇌ H+ + Nicotinamide adenine dinucleotide - reduced + Pregnan-21-al  (periplasm)

6064. rxn02180 (R03044_p)
   H+ + Nicotinamide adenine dinucleotide phosphate - reduced + Pregnan-21-al ⇌ Nicotinamide adenine dinucleotide phosphate + Pregnan-21-ol  (periplasm)

6065. ATP:myosin-light-chain O-phosphotransferase (R03150_p)
   ATP C10H12N5O13P3 + Myosin light chain ⇌ ADP C10H12N5O10P2 + Myosin light chain phosphate  (periplasm)

6066. [Myosin-light-chain]-phosphate phosphohydrolase (R03151_p)
   H2O + Myosin light chain phosphate ⇌ Phosphate + Myosin light chain  (periplasm)

6067. ATP:[acetyl-CoA carboxylase] phosphotransferase (R03272_p)
   ATP C10H12N5O13P3 + [Acetyl-CoA carboxylase] ⇌ ADP C10H12N5O10P2 + [Acetyl-CoA carboxylase] phosphate  (periplasm)

6068. [Acetyl-CoA carboxylase] phosphate phosphohydrolase (R03273_p)
   H2O + [Acetyl-CoA carboxylase] phosphate ⇌ Phosphate + [Acetyl-CoA carboxylase]  (periplasm)

6069. ATP:[pyruvate dehydrogenase (lipoamide)] phosphotransferase (R03449_p)
   ATP C10H12N5O13P3 + [Pyruvate dehydrogenase (acetyl-transferring)] ⇌ ADP C10H12N5O10P2 + [Pyruvate dehydrogenase (acetyl-transferring)] phosphate  (periplasm)

6070. [Pyruvate dehydrogenase (lipoamide)]-phosphate phosphohydrolase (R03450_p)
   H2O + [Pyruvate dehydrogenase (acetyl-transferring)] phosphate ⇌ Phosphate + [Pyruvate dehydrogenase (acetyl-transferring)]  (periplasm)

6071. ATP:[L-glutamate:ammonia ligase (ADP-forming)] adenylyltransferase (R03473_p)
   ATP C10H12N5O13P3 + [L-Glutamate:ammonia ligase (ADP-forming)] ⇌ Diphosphate + Adenylyl-[L-glutamate:ammonia ligase (ADP-forming)]  (periplasm)

6072. Adenylyl-[L-glutamate:ammonia ligase (ADP-forming)] (R03474_p)
   H2O + Adenylyl-[L-glutamate:ammonia ligase (ADP-forming)] ⇌ AMP C10H12N5O7P + [L-Glutamate:ammonia ligase (ADP-forming)]  (periplasm)

6073. [3-Methyl-2-oxobutanoate dehydrogenase (lipoamide)]-phosphate (R03515_p)
   H2O + [3-Methyl-2-oxobutanoate dehydrogenase (lipoamide)] phosphate ⇌ Phosphate + [3-Methyl-2-oxobutanoate dehydrogenase (lipoamide)]  (periplasm)

6074. ATP:[3-methyl-2-oxobutanoate dehydrogenase (lipoamide)] (R03516_p)
   ATP C10H12N5O13P3 + [3-Methyl-2-oxobutanoate dehydrogenase (lipoamide)] ⇌ ADP C10H12N5O10P2 + [3-Methyl-2-oxobutanoate dehydrogenase (lipoamide)] phosphate  (periplasm)

6075. [Hydroxymethylglutaryl-CoA reductase (NADPH)]-phosphate (R04542_p)
   H2O + [Hydroxymethylglutaryl-CoA reductase (NADPH)] phosphate ⇌ Phosphate + [Hydroxymethylglutaryl-CoA reductase (NADPH)]  (periplasm)

6076. ATP:[hydroxymethylglutaryl-CoA reductase (NADPH)] phosphotransferase (R04555_p)
   ATP C10H12N5O13P3 + [Hydroxymethylglutaryl-CoA reductase (NADPH)] ⇌ ADP C10H12N5O10P2 + [Hydroxymethylglutaryl-CoA reductase (NADPH)] phosphate  (periplasm)